A KEGG organism pathway
Organism: Vibrio navarrensis (Prokaryotes > Bacteria > other Gammaproteobacteria > Vibrio)
Genes are placed on KEGG's reference pathway by orthology. The organism may not use every step.
Only part of this genome's gene assignments is listed here. (part 2 of 2)

[Further reactions]
  5,10-Methenyltetrahydrofolate <=> 5,10-Methylenetetrahydrofolate. 5,10-Methylenetetrahydrofolate + NADP+ <=> 5,10-Methenyltetrahydrofolate + NADPH (R01220, EC 1.5.1.5). Catalysed by methylenetetrahydrofolate dehydrogenase (NADP+) / methenyltetrahydrofolate cyclohydrolase: folD.
  5,10-Methylenetetrahydrofolate <=> 5-Methyltetrahydrofolate. 5-Methyltetrahydrofolate + NAD+ <=> 5,10-Methylenetetrahydrofolate + NADH + H+ (R07168, EC 1.5.1.54). Catalysed by methylenetetrahydrofolate reductase (NADH): metF (IF132_13770).
  (2R)-3-Sulfolactate <=> 3-Sulfopyruvate. (2R)-3-Sulfolactate + NAD+ <=> 3-Sulfopyruvate + NADH + H+ (R07136, EC 1.1.1.37). Catalysed by malate dehydrogenase: mdh.
  D-Fructose 6-phosphate <=> D-Fructose 1,6-bisphosphate. ATP + D-Fructose 6-phosphate <=> ADP + D-Fructose 1,6-bisphosphate (R00756, EC 2.7.1.11). Catalysed by 6-phosphofructokinase 1: pfkA (IF132_16470).
  Oxaloacetate <=> Phosphoenolpyruvate. ATP + Oxaloacetate <=> ADP + Phosphoenolpyruvate + CO2 (R00341, EC 4.1.1.49). Catalysed by phosphoenolpyruvate carboxykinase (ATP): pckA (IF132_14625).
  (S)-Malate <=> Pyruvate + CO2. (S)-Malate + NADP+ <=> Pyruvate + CO2 + NADPH + H+ (R00216, EC 1.1.1.40). Catalysed by malate dehydrogenase (oxaloacetate-decarboxylating)(NADP+): IF132_13790.
  Acetaldehyde <=> Acetate. Acetaldehyde + NADP+ + H2O <=> Acetate + NADPH + H+ (R00711, EC 1.2.1.-). Catalysed by aldehyde dehydrogenase: IF132_00535.
  Glycolate <=> Glyoxylate. Glycolate + NAD+ <=> Glyoxylate + NADH + H+ (R00717, EC 1.1.1.29). Catalysed by glycerate dehydrogenase: IF132_17630.
  (S)-Malate <=> Glyoxylate. (S)-Malate + CoA <=> Acetyl-CoA + H2O + Glyoxylate (R00472, EC 2.3.3.9). Catalysed by malate synthase: IF132_12315.
  Pyruvate <=> Phosphoenolpyruvate. ATP + Pyruvate <=> ADP + Phosphoenolpyruvate (R00200, EC 2.7.1.40). Catalysed by pyruvate kinase: pykF (IF132_13375), pyk (IF132_20545).
  Pyruvate <=> Acetyl-CoA. Pyruvate + CoA + NAD+ <=> Acetyl-CoA + CO2 + NADH + H+ (R00209, EC 1.2.1.104). Catalysed by pyruvate dehydrogenase E1 component: aceE (IF132_18375); dihydrolipoyl dehydrogenase: lpdA (IF132_18385); pyruvate dehydrogenase E2 component (dihydrolipoyllysine-residue acetyltransferase): aceF (IF132_18380).
  Pyruvate <=> Acetyl-CoA. Acetyl-CoA + Formate <=> CoA + Pyruvate (R00212, EC 2.3.1.54). Catalysed by formate C-acetyltransferase: pflB (IF132_10175).
  L-Glutamate <=> L-Glutamine. 2 L-Glutamate + NADP+ <=> L-Glutamine + 2-Oxoglutarate + NADPH + H+ (R00114, EC 1.4.1.13). Catalysed by glutamate synthase (NADPH) large chain: gltB.
  L-Glutamate <=> 2-Oxoglutarate. L-Glutamate + NAD+ + H2O <=> 2-Oxoglutarate + Ammonia + NADH + H+ (R00243, EC 1.4.1.2). Catalysed by glutamate dehydrogenase: IF132_08345.
  2-Oxoglutarate <=> Succinyl-CoA. 2-Oxoglutarate + CoA + NAD+ <=> Succinyl-CoA + CO2 + NADH + H+ (R08549, EC 1.2.1.105). Catalysed by 2-oxoglutarate dehydrogenase E1 component: sucA (IF132_11060); dihydrolipoyl dehydrogenase: lpdA; 2-oxoglutarate dehydrogenase E2 component (dihydrolipoamide succinyltransferase): odhB (IF132_11055).
  L-Glutamate <=> L-Glutamyl-tRNA(Glu). tRNA(Glu) + L-Glutamate + ATP <=> L-Glutamyl-tRNA(Glu) + Diphosphate + AMP (R05578, EC 6.1.1.17). Catalysed by glutamyl-tRNA synthetase: gltX (IF132_11465).
  L-Glutamyl-tRNA(Glu) <=> (S)-4-Amino-5-oxopentanoate. L-Glutamyl-tRNA(Glu) + NADPH + H+ <=> (S)-4-Amino-5-oxopentanoate + tRNA(Glu) + NADP+ (R04109, EC 1.2.1.70). Catalysed by glutamyl-tRNA reductase: hemA (IF132_11545).
  (S)-4-Amino-5-oxopentanoate <=> 5-Aminolevulinate. 5-Aminolevulinate <=> (S)-4-Amino-5-oxopentanoate (R02272, EC 5.4.3.8). Catalysed by glutamate-1-semialdehyde 2,1-aminomutase: hemL (IF132_18635).
  5-Aminolevulinate <=> Porphobilinogen. 2 5-Aminolevulinate <=> Porphobilinogen + 2 H2O (R00036, EC 4.2.1.24). Catalysed by porphobilinogen synthase: hemB (IF132_14725).
  Porphobilinogen <=> Hydroxymethylbilane. 4 Porphobilinogen + H2O <=> Hydroxymethylbilane + 4 Ammonia (R00084, EC 2.5.1.61). Catalysed by hydroxymethylbilane synthase: hemC (IF132_15745).
  Hydroxymethylbilane <=> Uroporphyrinogen III. Hydroxymethylbilane <=> Uroporphyrinogen III + H2O (R03165, EC 4.2.1.75). Catalysed by uroporphyrinogen-III synthase: IF132_15740.
  Uroporphyrinogen III <=> Precorrin 2. 2 S-Adenosyl-L-methionine + Uroporphyrinogen III <=> 2 S-Adenosyl-L-homocysteine + Precorrin 2 (R03194, EC 2.1.1.107). Catalysed by uroporphyrin-III C-methyltransferase: cobA (IF132_08600), cobA (IF132_08700), cobA (IF132_17100).
  Isocitrate <=> Glyoxylate. Isocitrate <=> Succinate + Glyoxylate (R00479, EC 4.1.3.1). Catalysed by isocitrate/methylisocitrate lyase: aceA.
  3-Phospho-D-glycerate <=> 3-Phosphonooxypyruvate. 3-Phospho-D-glycerate + NAD+ <=> 3-Phosphonooxypyruvate + NADH + H+ (R01513, EC 1.1.1.95). Catalysed by D-3-phosphoglycerate dehydrogenase / 2-oxoglutarate reductase: serA (IF132_17975).
  Glycerone phosphate <=> Methylglyoxal. Glycerone phosphate <=> Methylglyoxal + Orthophosphate (R01016, EC 4.2.3.3). Catalysed by methylglyoxal synthase: IF132_04560.
  L-Serine <=> O-Acetyl-L-serine. L-Serine + Acetyl-CoA <=> O-Acetyl-L-serine + CoA (R00586, EC 2.3.1.30). Catalysed by serine O-acetyltransferase: cysE (IF132_16560).
  Hydrogen sulfide + O-Acetyl-L-serine <=> Acetate + L-Cysteine. O-Acetyl-L-serine + Hydrogen sulfide <=> L-Cysteine + Acetate (R00897, EC 2.5.1.47). Catalysed by cysteine synthase: cysK (IF132_02915).
  L-Serine <=> 5,10-Methylenetetrahydromethanopterin. L-Serine + 5,6,7,8-Tetrahydromethanopterin <=> 5,10-Methylenetetrahydromethanopterin + Glycine + H2O (R09099, EC 2.1.2.1). Catalysed by glycine hydroxymethyltransferase: IF132_03595.
  2-Phospho-D-glycerate <=> 3-Phospho-D-glycerate (R01518, EC 5.4.2.12). Catalysed by 2,3-bisphosphoglycerate-independent phosphoglycerate mutase: gpmM (IF132_16580).
  alpha-D-Glucose 6-phosphate <=> beta-D-Fructose 6-phosphate (R02740, EC 5.3.1.9). Catalysed by glucose-6-phosphate isomerase: pgi.
  Homogentisate <=> 4-Maleylacetoacetate. Homogentisate + Oxygen <=> 4-Maleylacetoacetate (R02519, EC 1.13.11.5). Catalysed by homogentisate 1,2-dioxygenase: IF132_08655.
  4-Maleylacetoacetate <=> 4-Fumarylacetoacetate (R03181, EC 5.2.1.2). Catalysed by maleylacetoacetate isomerase: maiA (IF132_08645).
  S-Formylglutathione <=> Formate. S-Formylglutathione + H2O <=> Formate + Glutathione (R00527, EC 3.1.2.12). Catalysed by S-formylglutathione hydrolase: fghA (IF132_12005).
  D-Gluconic acid <=> 6-Phospho-D-gluconate. ATP + D-Gluconic acid <=> ADP + 6-Phospho-D-gluconate (R01737, EC 2.7.1.12). Catalysed by gluconokinase: IF132_14870.
  L-Aspartate 4-semialdehyde <=> (2S,4S)-4-Hydroxy-2,3,4,5-tetrahydrodipicolinate. L-Aspartate 4-semialdehyde + Pyruvate <=> (2S,4S)-4-Hydroxy-2,3,4,5-tetrahydrodipicolinate + H2O (R10147, EC 4.3.3.7). Catalysed by 4-hydroxy-tetrahydrodipicolinate synthase: dapA (IF132_19455).
  3-Hydroxypimeloyl-CoA <=> 3-Oxopimeloyl-CoA. 3-Hydroxypimeloyl-CoA + NAD+ <=> 3-Oxopimeloyl-CoA + NADH + H+ (R05305, EC 1.1.1.35). Catalysed by 3-hydroxyacyl-CoA dehydrogenase / enoyl-CoA hydratase / 3-hydroxybutyryl-CoA epimerase: fadJ; 3-hydroxyacyl-CoA dehydrogenase / enoyl-CoA hydratase / 3-hydroxybutyryl-CoA epimerase / enoyl-CoA isomerase: fadB.
  3-Oxopimeloyl-CoA <=> Glutaryl-CoA. 3-Oxopimeloyl-CoA + CoA <=> Glutaryl-CoA + Acetyl-CoA (R05586, EC 2.3.1.16). Catalysed by acetyl-CoA acyltransferase: fadA, fadI.
  Ammonia <=> L-Glutamine. ATP + L-Glutamate + Ammonia <=> ADP + Orthophosphate + L-Glutamine (R00253, EC 6.3.1.2). Catalysed by glutamine synthetase: glnA (IF132_14655).
  3'-Phosphoadenylyl sulfate <=> Adenylyl sulfate. 3'-Phosphoadenylyl sulfate + H2O <=> Adenylyl sulfate + Orthophosphate (R00508, EC 3.1.3.7). Catalysed by 3'(2'), 5'-bisphosphate nucleotidase: cysQ (IF132_14550).
  Thiosulfate <=> Sulfite. Thiosulfate + Cyanide ion <=> Sulfite + Thiocyanate (R01931, EC 2.8.1.1). Catalysed by thiosulfate/3-mercaptopyruvate sulfurtransferase: IF132_04945; thiosulfate sulfurtransferase: glpE (IF132_15885); thiosulfate sulfurtransferase: IF132_00560.
  D-Glucose 1-phosphate <=> UDP-glucose. UTP + D-Glucose 1-phosphate <=> Diphosphate + UDP-glucose (R00289, EC 2.7.7.9). Catalysed by UTP--glucose-1-phosphate uridylyltransferase: galU (IF132_13920), galU (IF132_17360).
  O-Phospho-L-serine <=> L-Serine. O-Phospho-L-serine + H2O <=> L-Serine + Orthophosphate (R00582, EC 3.1.3.3). Catalysed by phosphoserine phosphatase: serB (IF132_18855).
  Ethanol <=> Acetaldehyde. Ethanol + NAD+ <=> Acetaldehyde + NADH + H+ (R00754, EC 1.1.1.1). Catalysed by acetaldehyde dehydrogenase / alcohol dehydrogenase: adhE; alcohol dehydrogenase: yiaY (IF132_03065).
  D-Fructose 1-phosphate <=> Glycerone phosphate. D-Fructose 1-phosphate <=> Glycerone phosphate + D-Glyceraldehyde (R02568, EC 4.1.2.13). Catalysed by fructose-bisphosphate aldolase, class II: fbaA.
  alpha-D-Glucose <=> beta-D-Glucose (R01602, EC 5.1.3.3). Catalysed by aldose 1-epimerase: IF132_04725.
  D-Glucose 1-phosphate <=> alpha-D-Glucose 6-phosphate (R00959, EC 5.4.2.2). Catalysed by phosphoglucomutase: pgm (IF132_11100).
  Butanal <=> Butanoyl-CoA. Butanal + CoA + NAD+ <=> Butanoyl-CoA + NADH + H+ (R01172, EC 1.2.1.10). Catalysed by acetaldehyde dehydrogenase / alcohol dehydrogenase: adhE.
  Butanoyl-CoA <=> Crotonoyl-CoA. Butanoyl-CoA + NAD+ <=> Crotonoyl-CoA + NADH + H+ (R01171, EC 1.3.1.44). Catalysed by enoyl-[acyl-carrier protein] reductase / trans-2-enoyl-CoA reductase (NAD+): IF132_03945.
  Benzoyl phosphate <=> Benzoate. Benzoyl phosphate + H2O <=> Benzoate + Orthophosphate (R01421, EC 3.6.1.7). Catalysed by acylphosphatase: yccX (IF132_08470).
  Pyridoxamine <=> Pyridoxal. Pyridoxamine + H2O + Oxygen <=> Pyridoxal + Ammonia + Hydrogen peroxide (R01710, EC 1.4.3.5). Catalysed by pyridoxamine 5'-phosphate oxidase: pdxH (IF132_01210).
  Pyridoxine <=> Pyridoxal. Pyridoxine + Oxygen <=> Pyridoxal + Hydrogen peroxide (R01711, EC 1.4.3.5). Catalysed by pyridoxamine 5'-phosphate oxidase: pdxH.
  L-Homoserine <=> O-Phospho-L-homoserine. ATP + L-Homoserine <=> ADP + O-Phospho-L-homoserine (R01771, EC 2.7.1.39). Catalysed by homoserine kinase: thrB (IF132_12745).
  O-Phospho-L-homoserine <=> L-Threonine. O-Phospho-L-homoserine + H2O <=> L-Threonine + Orthophosphate (R01466, EC 4.2.3.1). Catalysed by threonine synthase: thrC (IF132_12740).
  L-Threonine <=> Glycine. L-Threonine <=> Glycine + Acetaldehyde (R00751, EC 4.1.2.48). Catalysed by threonine aldolase: ltaE (IF132_03425).
  L-Homoserine <=> L-Aspartate 4-semialdehyde. L-Homoserine + NAD+ <=> L-Aspartate 4-semialdehyde + NADH + H+ (R01773, EC 1.1.1.3). Catalysed by bifunctional aspartokinase / homoserine dehydrogenase 1: thrA.
  L-Homoserine <=> L-Aspartate 4-semialdehyde. L-Homoserine + NADP+ <=> L-Aspartate 4-semialdehyde + NADPH + H+ (R01775, EC 1.1.1.3). Catalysed by bifunctional aspartokinase / homoserine dehydrogenase 1: thrA.
  L-Homoserine <=> O-Succinyl-L-homoserine. Succinyl-CoA + L-Homoserine <=> CoA + O-Succinyl-L-homoserine (R01777, EC 2.3.1.46). Catalysed by homoserine O-succinyltransferase/O-acetyltransferase: metA (IF132_08710).
  (S)-Lactate <=> Pyruvate. (S)-Lactate + NAD+ <=> Pyruvate + NADH + H+ (R00703, EC 1.1.1.27). Catalysed by L-lactate dehydrogenase: IF132_00360.
  Trimethylamine N-oxide <=> Trimethylamine. Trimethylamine + 2 Ferricytochrome c + H2O <=> Trimethylamine N-oxide + 2 Ferrocytochrome c + 2 H+ (R02560, EC 1.7.2.3). Catalysed by trimethylamine-N-oxide reductase (cytochrome c): torA (IF132_20925).
  N-Succinyl-LL-2,6-diaminoheptanedioate <=> LL-2,6-Diaminoheptanedioate. N-Succinyl-LL-2,6-diaminoheptanedioate + H2O <=> Succinate + LL-2,6-Diaminoheptanedioate (R02734, EC 3.5.1.18). Catalysed by succinyl-diaminopimelate desuccinylase: dapE (IF132_19480).
  LL-2,6-Diaminoheptanedioate <=> meso-2,6-Diaminoheptanedioate (R02735, EC 5.1.1.7). Catalysed by diaminopimelate epimerase: dapF (IF132_15770).
  meso-2,6-Diaminoheptanedioate <=> L-Lysine. meso-2,6-Diaminoheptanedioate <=> L-Lysine + CO2 (R00451, EC 4.1.1.20). Catalysed by diaminopimelate decarboxylase: IF132_14350, lysA (IF132_15765).
  D-Fructose <=> D-Fructose 1-phosphate. Protein N(pi)-phospho-L-histidine + D-Fructose <=> Protein histidine + D-Fructose 1-phosphate (R03232, EC 2.7.1.202). Catalysed by fructose PTS system EIIBC or EIIC component: fruA (IF132_03635).
  7-Methyl-3-oxo-6-octenoyl-CoA <=> 5-Methylhex-4-enoyl-CoA + Acetyl-CoA. 7-Methyl-3-oxo-6-octenoyl-CoA + CoA <=> 5-Methylhex-4-enoyl-CoA + Acetyl-CoA (R08091, EC 2.3.1.16). Catalysed by acetyl-CoA acyltransferase: fadA, fadI.
  (2E)-5-Methylhexa-2,4-dienoyl-CoA <=> 3-Hydroxy-5-methylhex-4-enoyl-CoA. (2E)-5-Methylhexa-2,4-dienoyl-CoA + H2O <=> 3-Hydroxy-5-methylhex-4-enoyl-CoA (R08093, EC 4.2.1.17). Catalysed by 3-hydroxyacyl-CoA dehydrogenase / enoyl-CoA hydratase / 3-hydroxybutyryl-CoA epimerase: fadJ; 3-hydroxyacyl-CoA dehydrogenase / enoyl-CoA hydratase / 3-hydroxybutyryl-CoA epimerase / enoyl-CoA isomerase: fadB.
  3-Hydroxy-5-methylhex-4-enoyl-CoA <=> 5-Methyl-3-oxo-4-hexenoyl-CoA. 3-Hydroxy-5-methylhex-4-enoyl-CoA + NAD+ <=> 5-Methyl-3-oxo-4-hexenoyl-CoA + NADH + H+ (R08094, EC 1.1.1.35). Catalysed by 3-hydroxyacyl-CoA dehydrogenase / enoyl-CoA hydratase / 3-hydroxybutyryl-CoA epimerase: fadJ; 3-hydroxyacyl-CoA dehydrogenase / enoyl-CoA hydratase / 3-hydroxybutyryl-CoA epimerase / enoyl-CoA isomerase: fadB.
  5-Methyl-3-oxo-4-hexenoyl-CoA <=> 3-Methylcrotonyl-CoA. 5-Methyl-3-oxo-4-hexenoyl-CoA + CoA <=> 3-Methylcrotonyl-CoA + Acetyl-CoA (R08095, EC 2.3.1.16). Catalysed by acetyl-CoA acyltransferase: fadA, fadI.
  O-Phospho-L-serine <=> 3-Phosphonooxypyruvate. O-Phospho-L-serine + 2-Oxoglutarate <=> 3-Phosphonooxypyruvate + L-Glutamate (R04173, EC 2.6.1.52). Catalysed by phosphoserine aminotransferase: serC (IF132_21280).
  2,3,4,5-Tetrahydrodipicolinate <=> (2S,4S)-4-Hydroxy-2,3,4,5-tetrahydrodipicolinate. 2,3,4,5-Tetrahydrodipicolinate + NAD+ + H2O <=> (2S,4S)-4-Hydroxy-2,3,4,5-tetrahydrodipicolinate + NADH + H+ (R04198, EC 1.17.1.8). Catalysed by 4-hydroxy-tetrahydrodipicolinate reductase: dapB (IF132_12860).
  2,3,4,5-Tetrahydrodipicolinate <=> (2S,4S)-4-Hydroxy-2,3,4,5-tetrahydrodipicolinate. 2,3,4,5-Tetrahydrodipicolinate + NADP+ + H2O <=> (2S,4S)-4-Hydroxy-2,3,4,5-tetrahydrodipicolinate + NADPH + H+ (R04199, EC 1.17.1.8). Catalysed by 4-hydroxy-tetrahydrodipicolinate reductase: dapB.
  2,3,4,5-Tetrahydrodipicolinate <=> N-Succinyl-2-L-amino-6-oxoheptanedioate. Succinyl-CoA + 2,3,4,5-Tetrahydrodipicolinate + H2O <=> CoA + N-Succinyl-2-L-amino-6-oxoheptanedioate (R04365, EC 2.3.1.117). Catalysed by 2,3,4,5-tetrahydropyridine-2,6-dicarboxylate N-succinyltransferase: dapD (IF132_18950).
  trans-3-Chloro-2-propene-1-ol <=> trans-3-Chloroallyl aldehyde. trans-3-Chloro-2-propene-1-ol + NAD+ <=> trans-3-Chloroallyl aldehyde + NADH + H+ (R05233, EC 1.1.1.1). Catalysed by acetaldehyde dehydrogenase / alcohol dehydrogenase: adhE; alcohol dehydrogenase: yiaY.
  cis-3-Chloro-2-propene-1-ol <=> cis-3-Chloroallyl aldehyde. cis-3-Chloro-2-propene-1-ol + NAD+ <=> cis-3-Chloroallyl aldehyde + NADH + H+ (R05234, EC 1.1.1.1). Catalysed by acetaldehyde dehydrogenase / alcohol dehydrogenase: adhE; alcohol dehydrogenase: yiaY.
  Benzoylacetyl-CoA <=> Benzoyl-CoA. Benzoylacetyl-CoA + CoA <=> Benzoyl-CoA + Acetyl-CoA (R05506, EC 2.3.1.16). Catalysed by acetyl-CoA acyltransferase: fadA, fadI.
  1-Hydroxymethylnaphthalene <=> 1-Naphthaldehyde. 1-Hydroxymethylnaphthalene + NAD+ <=> 1-Naphthaldehyde + NADH + H+ (R06917, EC 1.1.1.1). Catalysed by acetaldehyde dehydrogenase / alcohol dehydrogenase: adhE; alcohol dehydrogenase: yiaY.
  (2-Naphthyl)methanol <=> 2-Naphthaldehyde. (2-Naphthyl)methanol + NAD+ <=> 2-Naphthaldehyde + NADH + H+ (R06927, EC 1.1.1.1). Catalysed by acetaldehyde dehydrogenase / alcohol dehydrogenase: adhE; alcohol dehydrogenase: yiaY.
  Methanesulfonic acid <=> Sulfite. Methanesulfonic acid + Reduced FMN + Oxygen <=> FMN + Sulfite + H2O + Formaldehyde (R10206, EC 1.14.14.34, 1.14.14.5). Catalysed by FMN reductase: ssuE (IF132_13335).
  3,24-Dioxocholest-4-en-26-oyl-CoA <=> 3-Oxochol-4-en-24-oyl-CoA. 3,24-Dioxocholest-4-en-26-oyl-CoA + CoA <=> 3-Oxochol-4-en-24-oyl-CoA + Propanoyl-CoA (R13467, EC 2.3.1.16). Catalysed by acetyl-CoA acyltransferase: fadA, fadI.
  3,22-Dioxochol-4-en-24-oyl-CoA <=> 3-Oxopregnene-20-carboxyl-CoA. 3,22-Dioxochol-4-en-24-oyl-CoA + CoA <=> 3-Oxopregnene-20-carboxyl-CoA + Acetyl-CoA (R13471, EC 2.3.1.16). Catalysed by acetyl-CoA acyltransferase: fadA, fadI.
  3-[(3aS,4S,5R,7aS)-5-Hydroxy-7a-methyl-1-oxooctahydro-1H-inden-4-yl]-3-oxopropanoyl-CoA <=> (3aS,4S,5R,7aS)-5-Hydroxy-7a-methyl-1-oxooctahydro-1H-indene-4-carboxyl-CoA + Acetyl-CoA. 3-[(3aS,4S,5R,7aS)-5-Hydroxy-7a-methyl-1-oxooctahydro-1H-inden-4-yl]-3-oxopropanoyl-CoA + CoA <=> (3aS,4S,5R,7aS)-5-Hydroxy-7a-methyl-1-oxooctahydro-1H-indene-4-carboxyl-CoA + Acetyl-CoA (R13479, EC 2.3.1.16). Catalysed by acetyl-CoA acyltransferase: fadA, fadI.
  9-Carboxy-6-methyl-3,7-dioxononanoyl-CoA <=> 7-Carboxy-4-methyl-5-oxoheptanoyl-CoA. 9-Carboxy-6-methyl-3,7-dioxononanoyl-CoA + CoA <=> 7-Carboxy-4-methyl-5-oxoheptanoyl-CoA + Acetyl-CoA (R13483, EC 2.3.1.16). Catalysed by acetyl-CoA acyltransferase: fadA, fadI.

[Other genes on the map]
  torC (IF132_20920): pentaheme c-type cytochrome TorC [K03532]
  torD (IF132_10005): molecular chaperone TorD [K03533]
  fdx (IF132_12230): ferredoxin, 2Fe-2S [K04755]

Name of this pathway: Microbial metabolism in diverse environments - Vibrio navarrensis
KEGG pathway vnv01120

[Modules complete in this genome]
  Ectoine biosynthesis, aspartate => ectoine (M00033)
  Pentose phosphate pathway, non-oxidative phase, fructose-6P => ribose-5P (M00007)
  Entner-Doudoroff pathway, glucose-6P => glyceraldehyde-3P + pyruvate (M00008)
  Assimilatory sulfate reduction, sulfate => H2S (M00176)
  Dissimilatory nitrate reduction, nitrate => ammonia (M00530)
  Phosphate acetyltransferase-acetate kinase pathway, acetyl-CoA => acetate (M00579)
  CAM (Crassulacean acid metabolism), dark (M00168)
  Methylcitrate cycle (M00982)
